Cardiolipin Biosynthesis CL(22:6(4Z,7Z,10Z,13Z,16Z,19Z)/18:2(9Z,12Z)/18:1(11Z)/18:1(9Z)) (SMP0080395, PW081411)

Organism: Bos taurus
Category: Metabolite Pathway / Metabolic
Propagated by homology from SMP0030199

Summary
Cardiolipin (CL) is an important component of the inner mitochondrial membrane where it constitutes about 20% of the total lipid composition. It is essential for the optimal function of numerous enzymes that are involved in mitochondrial energy metabolism. (Wikipedia) Cardiolipin biosynthesis occurs mainly in the mitochondria, but there also exists an alternative synthesis route for CDP-diacylglycerol that takes place in the endoplasmic reticulum. This second route may supplement this pathway. All membrane-localized enzymes are coloured dark green in the image. First, dihydroxyacetone phosphate (or glycerone phosphate) from glycolysis is used by the cytosolic enzyme glycerol-3-phosphate dehydrogenase [NAD(+)] to synthesize sn-glycerol 3-phosphate. Second, the mitochondrial outer membrane enzyme glycerol-3-phosphate acyltransferase esterifies an acyl-group to the sn-1 position of sn-glycerol 3-phosphate to form 1-acyl-sn-glycerol 3-phosphate (lysophosphatidic acid or LPA). Third, the enzyme 1-acyl-sn-glycerol-3-phosphate acyltransferase converts LPA into phosphatidic acid (PA or 1,2-diacyl-sn-glycerol 3-phosphate) by esterifying an acyl-group to the sn-2 position of the glycerol backbone. PA is then transferred to the inner mitochondrial membrane to continue cardiolipin synthesis. Fourth, magnesium-dependent phosphatidate cytidylyltransferase catalyzes the conversion of PA into CDP-diacylglycerol. Fifth, CDP-diacylglycerol--glycerol-3-phosphate 3-phosphatidyltransferase synthesizes phosphatidylglycerophosphate (PGP). Sixth, phosphatidylglycerophosphatase and protein-tyrosine phosphatase dephosphorylates PGP to form phosphatidylglycerol (PG). Last, cardiolipin synthase catalyzes the synthesis of cardiolipin by transferring a phosphatidyl group from a second CDP-diacylglycerol to PG. It requires a divalent metal cation cofactor.

Reactions and transport
1. NADH + Dihydroxyacetone phosphate + Hydrogen Ion => NAD + Glycerol 3-phosphate; enzyme: Glycerol-3-phosphate dehydrogenase [NAD(+)], cytoplasmic (GPD1)
2. Docosahexaenoyl-CoA + Glycerol 3-phosphate => Coenzyme A + LPA(22:6(4Z,7Z,10Z,13Z,16Z,19Z)/0:0); enzyme: Dihydroxyacetone phosphate acyltransferase (GNPAT)
3. Linoleoyl-CoA + LPA(22:6(4Z,7Z,10Z,13Z,16Z,19Z)/0:0) => Coenzyme A + PA(22:6(4Z,7Z,10Z,13Z,16Z,19Z)/18:2(9Z,12Z)); enzyme: 1-acyl-sn-glycerol-3-phosphate acyltransferase delta (AGPAT4)
4. Transport: PA(22:6(4Z,7Z,10Z,13Z,16Z,19Z)/18:2(9Z,12Z)) [Mitochondrial Outer Membrane] => PA(22:6(4Z,7Z,10Z,13Z,16Z,19Z)/18:2(9Z,12Z)) [Mitochondrial Inner Membrane]
5. Cytidine triphosphate + PA(22:6(4Z,7Z,10Z,13Z,16Z,19Z)/18:2(9Z,12Z)) => CDP-DG(22:6(4Z,7Z,10Z,13Z,16Z,19Z)/18:2(9Z,12Z)) + Pyrophosphate; enzyme: Phosphatidate cytidylyltransferase 2 (CDS2); EC 2.7.7.41
6. CDP-DG(22:6(4Z,7Z,10Z,13Z,16Z,19Z)/18:2(9Z,12Z)) + Glycerol 3-phosphate => Cytidine monophosphate + PGP(22:6(4Z,7Z,10Z,13Z,16Z,19Z)/18:2(9Z,12Z)); enzyme: CDP-diacylglycerol--glycerol-3-phosphate 3-phosphatidyltransferase, mitochondrial (PGS1); EC 2.7.8.5
7. Water + PGP(22:6(4Z,7Z,10Z,13Z,16Z,19Z)/18:2(9Z,12Z)) => Phosphate + PG(22:6(4Z,7Z,10Z,13Z,16Z,19Z)/18:2(9Z,12Z)); enzyme: Protein tyrosine phosphatase, mitochondrial 1 (PTPMT1)
8. CDP-DG(18:1(11Z)/18:1(9Z)) + PG(22:6(4Z,7Z,10Z,13Z,16Z,19Z)/18:2(9Z,12Z)) => Cytidine monophosphate + CL(22:6(4Z,7Z,10Z,13Z,16Z,19Z)/18:2(9Z,12Z)/18:1(11Z)/18:1(9Z)); enzyme: CRLS1 protein (CRLS1)

Linked pathways
Glycolysis via Dihydroxyacetone phosphate

Proteins
Glycerol-3-phosphate dehydrogenase [NAD(+)], cytoplasmic (GPD1, Q5EA88); Phosphatidate cytidylyltransferase 2 (CDS2, A0JNC1); Dihydroxyacetone phosphate acyltransferase (GNPAT, A4IF87); CDP-diacylglycerol--glycerol-3-phosphate 3-phosphatidyltransferase, mitochondrial (PGS1, Q2KJ28); CRLS1 protein (CRLS1, A5PJS7); Protein tyrosine phosphatase, mitochondrial 1 (PTPMT1, Q2NKZ7); 1-acyl-sn-glycerol-3-phosphate acyltransferase delta (AGPAT4, Q5E9R2)

Metabolites
CDP-DG(18:1(11Z)/18:1(9Z)); CDP-DG(22:6(4Z,7Z,10Z,13Z,16Z,19Z)/18:2(9Z,12Z)); CL(22:6(4Z,7Z,10Z,13Z,16Z,19Z)/18:2(9Z,12Z)/18:1(11Z)/18:1(9Z)); Coenzyme A; Cytidine monophosphate; Cytidine triphosphate; Dihydroxyacetone phosphate; Docosahexaenoyl-CoA; Glycerol 3-phosphate; Hydrogen Ion; LPA(22:6(4Z,7Z,10Z,13Z,16Z,19Z)/0:0); Linoleoyl-CoA; NAD; NADH; PA(22:6(4Z,7Z,10Z,13Z,16Z,19Z)/18:2(9Z,12Z)); PG(22:6(4Z,7Z,10Z,13Z,16Z,19Z)/18:2(9Z,12Z)); PGP(22:6(4Z,7Z,10Z,13Z,16Z,19Z)/18:2(9Z,12Z)); Phosphate; Pyrophosphate; Water

References
PMID 22409430, PMID 16305752, PMID 19393038